AGORA2 Yersinia enterocolitica subsp enterocolitica 8081: Methionine and cysteine metabolism
Organism: Yersinia enterocolitica subsp enterocolitica 8081
30 reactions and 30 genes.

1. Methyltransferase, EC 2.1.1.-
   5 Methyltetrahydropteroyltri L glutamate + S-Adenosyl-L-homocysteine + proton <-> S-Adenosyl-L-methionine + Tetrahydropteroyltri L glutamate  (cytosol)
   Genes: g.26596.CDS.384

2. Adenosylhomocysteinase, EC 3.3.1.1
   S-Adenosyl-L-homocysteine + Water <-> Adenosine + L-homocysteine  (cytosol)
   Genes: g.26596.CDS.3030

3. O-Acetyl-L-homoserine acetate-lyase, EC 2.5.1.49
   O-Acetyl-L-homoserine + Reduced thioredoxin + thiosulfate(2-) <-> Acetate + proton + L-homocysteine + Sulfite + Oxidized thioredoxin  (cytosol)
   Genes: g.26596.CDS.1874

4. cysteine synthase (Thiosulfate), EC 2.5.1.47
   O-Acetyl-L-serine + Reduced thioredoxin + thiosulfate(2-) <-> Acetate + L-cysteine + proton + Sulfite + Oxidized thioredoxin  (cytosol)
   Genes: 393305.7.peg.1302 or 393305.7.peg.1312

5. Cysteine Desulfhydrase, EC 4.4.1.1
   L-cysteine + Water -> Hydrogen sulfide + Ammonium + Pyruvate  (cytosol)
   Genes: g.26596.CDS.1402 or g.26596.CDS.3786

6. cysteine synthase, EC 2.5.1.47
   O-Acetyl-L-serine + Hydrogen sulfide -> Acetate + L-cysteine + proton  (cytosol)
   Genes: 393305.7.1302_7.peg or 393305.7.1312_5.peg or 393305.7.1599_8.peg

7. Cysteine racemase
   L-cysteine <-> D-Cysteine  (cytosol)

8. D-cysteine desulfhydrase
   D-Cysteine + Water <-> Hydrogen sulfide + Ammonium + Pyruvate  (cytosol)

9. O-succinylhomoserine lyase (H2S), irreversible, EC 4.2.99.9
   Hydrogen sulfide + O-Succinyl-L-homoserine -> proton + L-homocysteine + Succinate  (cytosol)
   Genes: 393305.7.peg.202

10. Cystathionine Beta-Synthase, EC 4.2.1.22
   L-homocysteine + L-serine -> L-cystathionine + Water  (cytosol)
   Genes: 393305.7.1302_7.peg or 393305.7.1312_5.peg or 393305.7.1599_8.peg

11. Cystathionine G-Lyase, EC 4.4.1.1
   L-cystathionine + Water -> 2-Oxobutanoate + L-cysteine + Ammonium  (cytosol)
   Genes: g.26596.CDS.1402

12. O-Acetyl-L-homoserine succinate-lyase (adding cysteine), EC 2.5.1.48
   O-Acetyl-L-homoserine + L-cysteine -> Acetate + L-cystathionine + proton  (cytosol)
   Genes: 393305.7.202.peg

13. O-succinylhomoserine lyase reversible, EC 4.2.99.9
   L-cysteine + O-Succinyl-L-homoserine <-> L-cystathionine + proton + Succinate  (cytosol)
   Genes: 393305.7.peg.202

14. Methionine Synthase, EC 2.1.1.13
   5-Methyltetrahydrofolate + L-homocysteine -> proton + L-methionine + 5,6,7,8-Tetrahydrofolate  (cytosol)
   Genes: 393305.7.4122.peg

15. Methionine Adenosyltransferase, EC 2.5.1.6
   ATP + Water + L-methionine -> S-Adenosyl-L-methionine + hydrogenphosphate + Diphosphate  (cytosol)
   Genes: g.26596.CDS.3628

16. methionine g lyase, EC 4.4.1.11
   Water + L-methionine -> 2-Oxobutanoate + Methanethiol + Ammonium  (cytosol)
   Genes: g.26596.CDS.2136

17. L-methionine-S-oxide reductase, reversible, EC 1.8.4.13, 1.8.4.14
   L-Methionine Sulfoxide + Reduced thioredoxin <-> Water + L-methionine + Oxidized thioredoxin  (cytosol)
   Genes: g.26596.CDS.54

18. 5 methyltetrahydropteroyltriglutamate homocysteine S methyltransferase, EC 2.1.1.14
   5 Methyltetrahydropteroyltri L glutamate + L-homocysteine -> L-methionine + Tetrahydropteroyltri L glutamate  (cytosol)
   Genes: 393305.7.341_18.peg

19. S-adenosylhomocysteine nucleosidase reversible, EC 3.2.2.9
   S-Adenosyl-L-homocysteine + Water <-> Adenine + S-Ribosyl-L-homocysteine  (cytosol)
   Genes: g.26596.CDS.214 and g.26596.CDS.214

20. S-ribosylhomocysteine cleavage enzyme, EC 4.4.1.21
   S-Ribosyl-L-homocysteine -> 4,5-dihydroxy-2,3-pentanedione + L-homocysteine  (cytosol)
   Genes: g.26596.CDS.21

21. 2-Hydroxy-3-keto-5-methylthiopentenyl-1-phosphate isomerase, EC 5.3.2.5
   2-Hydroxy-3-keto-5-methylthiopentenyl-1-phosphate -> 2,3-diketo-5-methylthio-1-phosphopentane  (cytosol)
   Genes: g.26596.CDS.3465

22. Acireductone Synthase (Homo Sapiens)
   2,3-diketo-5-methylthio-1-phosphopentane + Water -> 1,2-Dihydroxy-5-(Methylthio)Pent-1-En-3-One + proton + hydrogenphosphate  (cytosol)
   Genes: g.26596.CDS.3465

23. Acireductone Dixoygenase 1 (Homo Sapiens)
   1,2-Dihydroxy-5-(Methylthio)Pent-1-En-3-One + O2 -> 2-keto-4-methylthiobutyrate + Formate + proton  (cytosol)
   Genes: g.26596.CDS.3917

24. 2-keto-4-methylthiobutyrate transamination, EC 2.6.1.5, 2.6.1.57
   2-keto-4-methylthiobutyrate + L-glutamate -> 2-Oxoglutarate + L-methionine  (cytosol)
   Genes: g.26596.CDS.3261 or g.26596.CDS.1037

25. homoserine O-succinyltransferase, EC 2.3.1.46
   L-homoserine + Succinyl-CoA -> Coenzyme A + O-Succinyl-L-homoserine  (cytosol)
   Genes: 393305.7.4130.peg

26. O-succinylhomoserine lyase (elimination)
   Water + O-Succinyl-L-homoserine -> 2-Oxobutanoate + proton + Ammonium + Succinate  (cytosol)
   Genes: g.26596.CDS.441

27. 3-Mercaptopyruvate Sulfurtransferase, EC 2.8.1.2
   hydrogen cyanide + 3-mercaptopyruvate -> proton + Pyruvate + thiocyanate  (cytosol)
   Genes: g.26596.CDS.3181

28. RE3009C
   Phosphoadenosine phosphosulfate + Reduced thioredoxin -> 2 proton + adenosine 3,5-bismonophosphate(4-) + Sulfite + Oxidized thioredoxin  (cytosol)
   Genes: g.26596.CDS.22 and unknown gene

29. Serine acetyltransferase (EC 2.3.1.30)
   Acetyl-CoA + L-serine -> O-Acetyl-L-serine + Coenzyme A  (cytosol)
   Genes: 393305.7.171_1.peg

30. L-Serine Ammonia-Lyase Ec:4.3.1.17
   L-serine -> Ammonium + Pyruvate  (cytosol)
   Genes: (g.26596.CDS.1468 or g.26596.CDS.1015) and (g.26596.CDS.1468 or g.26596.CDS.1015)